One subsystem of HS (PaulineGHG/aucomana), a genome-scale metabolic model of an organism or community that the file does not name: 3 reactions and 7 genes.

1. carbamate kinase
   carbamate + ATP ⇌ carbamoyl phosphate + ADP  (cytosol)
   Genes: (EcHS_A0036) or (EcHS_A0595) or (EcHS_A3034) or (EcHS_A0035) or (EcHS_A0383)

2. ornithine carbamoyltransferase
   L-ornithine + carbamoyl phosphate ⇌ H+ + L-citrulline + phosphate  (cytosol)
   Genes: (EcHS_A4510) or (EcHS_A3030)

3. cyanase
   carbamate + 2 H+ → CO2 + ammonium  (cytosol)

Genes: EcHS_A4510, EcHS_A3030, EcHS_A0036, EcHS_A0595, EcHS_A3034, EcHS_A0035, EcHS_A0383

Subsystem: L-citrulline degradation